# Fructose and mannose metabolism - Nocardioides sp. QY071
KEGG pathway nocq00051
Organism: Nocardioides sp. QY071 (Prokaryotes > Bacteria > Actinomycetota > Nocardioides)
Projected from a reference pathway through KEGG orthologs, so not all of it need apply to this organism.
Only part of this genome's gene assignments is listed here.
Class: Metabolism > Carbohydrate metabolism

[Reactions]
  D-Fructose 6-phosphate <=> D-Mannose 6-phosphate. D-Mannose 6-phosphate <=> D-Fructose 6-phosphate (R00772, EC 5.3.1.8). Catalysed by mannose-6-phosphate isomerase: manA (QI633_22175).
  D-Fructose 6-phosphate => D-Fructose 1,6-bisphosphate. ATP + D-Fructose 6-phosphate <=> ADP + D-Fructose 1,6-bisphosphate (R00756, EC 2.7.1.11). Catalysed by ATP-dependent phosphofructokinase / diphosphate-dependent phosphofructokinase: QI633_15655.
  D-Fructose 1,6-bisphosphate => D-Fructose 6-phosphate. D-Fructose 1,6-bisphosphate + H2O <=> D-Fructose 6-phosphate + Orthophosphate (R00762, EC 3.1.3.11). Catalysed by fructose 1,6-bisphosphate aldolase/phosphatase: fbp (QI633_12405); fructose-1,6-bisphosphatase II: glpX (QI633_04940).
  D-Fructose 6-phosphate <=> D-Fructose 1,6-bisphosphate. Diphosphate + D-Fructose 6-phosphate <=> Orthophosphate + D-Fructose 1,6-bisphosphate (R00764, EC 2.7.1.90). Catalysed by ATP-dependent phosphofructokinase / diphosphate-dependent phosphofructokinase: QI633_15655.
  D-Fructose 1,6-bisphosphate <=> D-Glyceraldehyde 3-phosphate. D-Fructose 1,6-bisphosphate <=> Glycerone phosphate + D-Glyceraldehyde 3-phosphate (R01068, EC 4.1.2.13). Catalysed by fructose 1,6-bisphosphate aldolase/phosphatase: fbp; fructose-bisphosphate aldolase, class II: fbaA (QI633_23070).
  D-Glyceraldehyde 3-phosphate <=> Glycerone phosphate (R01015, EC 5.3.1.1). Catalysed by triosephosphate isomerase (TIM): tpiA (QI633_13955).
  D-Fructose 1-phosphate <=> Glycerone phosphate + D-Glyceraldehyde (R02568, EC 4.1.2.13). Catalysed by fructose 1,6-bisphosphate aldolase/phosphatase: fbp; fructose-bisphosphate aldolase, class II: fbaA.
  L-Rhamnose <=> L-Rhamnulose (R02437, EC 5.3.1.14). Catalysed by L-rhamnose isomerase / sugar isomerase: rhaI (QI633_04110).

[Modules complete in this genome]
  GDP-Man biosynthesis, Fru-6P => GDP-Man (M01000)
